One subsystem of AGORA2 Cutibacterium acnes HL074PA1, a genome-scale metabolic model of Cutibacterium acnes HL074PA1, version 2.01: 5 reactions and 4 genes.

1. 8-amino-7-oxononanoate synthase, EC 2.3.1.47
   L-alanine + proton + Pimeloyl-CoA <-> 8-Amino-7-oxononanoate + Carbon dioxide + Coenzyme A  (cytosol)
   MetaNetX MNXR733

2. adenosylmethionine-8-amino-7-oxononanoate transaminase, EC 2.6.1.62
   8-Amino-7-oxononanoate + S-Adenosyl-L-methionine <-> S-Adenosyl-4-methylthio-2-oxobutanoate + 7,8-Diaminononanoate  (cytosol)
   Genes: 765076.3.1264.peg
   MetaNetX MNXR700

3. dethiobiotin synthase, EC 6.3.3.3
   ATP + Carbon dioxide + 7,8-Diaminononanoate -> ADP + Dethiobiotin + 3 proton + hydrogenphosphate  (cytosol)
   Genes: 765076.3.1265.peg
   MetaNetX MNXR1455

4. Biotin synthase, EC 2.8.1.6
   S-Adenosyl-L-methionine + Dethiobiotin + Sulfur -> Biotin + 5-Deoxyadenosine + proton + L-methionine  (cytosol)
   Genes: 765076.3.230.peg
   MetaNetX MNXR81823

5. biotin-carboxyl-carrier-protein:carbon-dioxide ligase (ADP-forming)
   Holocarboxylase (biotin covalent bound to Lys residue of apoC) + ATP + Bicarbonate -> ADP + Carboxybiotin-carboxyl-carrier protein + proton + hydrogenphosphate  (cytosol)
   Genes: WP_002516545.1

Genes: 765076.3.1264.peg, WP_002516545.1, 765076.3.230.peg, 765076.3.1265.peg

Subsystem: Biotin metabolism